Path2Models BMID000000140556: Reactions with no subsystem (part 5 of 5)
Organism: Thermus thermophilus (strain HB27 / ATCC BAA-163 / DSM 7039)
682 reactions and 408 genes.

reaction | equation | compartment | EC | gene rule | PMID
MNXR23192_i | H(+) + HSO(3)(-) <=> HSO(3)(-) | intracellular | - | - | -
MNXR24160_i | L-cysteine zwitterion + an L-cysteine desulfurase <=> L-alanine zwitterion + an [L-cysteine desulfurase]-S-sulfanyl-L-cysteine | intracellular | 2.8.1.7 | - | -
MNXR22265_i | AMP + an L-cysteine desulfurase + a thiocarboxy-adenylated-[ThiS-Protein] <=> an [L-cysteine desulfurase]-S-sulfanyl-L-cysteine + a carboxy-adenylated-[ThiS sulfur-carrier protein] | intracellular | - | - | -
MNXR24016_i | a ThiI sulfur-carrier protein + AMP + a thiocarboxy-adenylated-[ThiS-Protein] <=> a [ThiI sulfur-carrier protein]-S-sulfanylcysteine + a carboxy-adenylated-[ThiS sulfur-carrier protein] | intracellular | - | - | -
MNXR49832_i | L-cysteine zwitterion + a [ThiI sulfur-carrier protein]-L-cysteine <=> a [ThiI sulfur-carrier protein]-S-sulfanylcysteine + L-alanine zwitterion | intracellular | 2.8.1.7 | MetaCyc_GCAT_87_MONOMER | -
MNXR21031_i | (5-hydroxyindol-3-yl)acetaldehyde + L-cysteine zwitterion <=> 5-hydroxyindole thiazolidine carboxylate + H2O | intracellular | - | - | -
MNXR19762_i | beta-D-glucose + a debranched limit dextrin <=> a limit dextrin with short branches + H2O | intracellular | 3.2.1.33 | - | -
MNXR63669_i | limit dextrin <=> a limit dextrin with short branches | intracellular | 2.4.1.25 | MetaCyc_GCAT_909_MONOMER | -
MNXR20123_i | H2O + beta-melibiose <=> beta-D-glucose + alpha-D-galactose | intracellular | 3.2.1.22 | MetaCyc_GCAT_2107_MONOMER | -
MNXR59713_i: 3-Ketolactose galactohydrolase | H2O + 3'-ketolactose <=> beta-D-glucose + 3-keto-beta-D-galactose | intracellular | 3.2.1.23 | MetaCyc_GCAT_2253_MONOMER or MetaCyc_GCAT_2255_MONOMER | -
MNXR63104_i | H2O + neolinustatin <=> beta-D-glucose + lotaustralin | intracellular | 3.2.1.21 | MetaCyc_GCAT_2077_MONOMER | -
MNXR49061_i | beta-D-glucose + a non glucosylated glucose acceptor <=> beta-D-glucoside + H2O | intracellular | 3.2.1.21 | MetaCyc_GCAT_2077_MONOMER | -
MNXR10073_i: cellobiose glucohydrolase | 2 beta-D-glucose <=> beta-cellobiose + H2O | intracellular | 3.2.1.108, 3.2.1.21, 3.2.1.74 | MetaCyc_GCAT_2077_MONOMER | -
MNXR63103_i | H2O + linustatin <=> beta-D-glucose + linamarin | intracellular | 3.2.1.21 | MetaCyc_GCAT_2077_MONOMER | -
MNXR23025_i | H2O + cis-beta-D-glucosyl-2-hydroxycinnamate <=> beta-D-glucose + cis-2-coumarate | intracellular | 3.2.1.21 | MetaCyc_GCAT_2077_MONOMER | -
MNXR63102_i | H2O + (R)-4-hydroxymandelonitrile beta-D-glucoside <=> beta-D-glucose + hydrogen cyanide + 4-hydroxybenzaldehyde | intracellular | 3.2.1.21 | MetaCyc_GCAT_2077_MONOMER | -
MNXR39730_i | beta-D-glucose + alpha-maltotetraose <=> alpha-maltotriose + beta-maltose | intracellular | 2.4.1.25 | MetaCyc_GCAT_909_MONOMER | -
MNXR39720_i | H2O + alpha-maltotriose <=> beta-maltose + alpha-D-glucose | intracellular | 3.2.1.20 | MetaCyc_GCAT_108_MONOMER or MetaCyc_GCAT_2254_MONOMER or MetaCyc_GCAT_1298_MONOMER | -
MNXR62566_i | linear maltodextrin + alpha-D-glucose <=> linear maltodextrin + beta-maltose | intracellular | 2.4.1.25 | MetaCyc_GCAT_909_MONOMER | -
MNXR59286_i: 1,4-alpha-D-Glucan:orthophosphate alpha-D-glucosyltransferase | linear maltodextrin + phosphate <=> linear maltodextrin + alpha-D-glucose 1-phosphate(2-) | intracellular | 2.4.1.1 | MetaCyc_GCAT_820_MONOMER | -
MNXR33042_i: D-Glucose-1-phosphate phosphohydrolase | H2O + alpha-D-glucose 1-phosphate(2-) <=> D-glucopyranose + phosphate | intracellular | 3.1.3.10 | - | -
MNXR62592_i | alpha-maltotriose + glucan <=> D-glucopyranose + glucan | intracellular | 2.4.1.25 | MetaCyc_GCAT_909_MONOMER | -
MNXR37313_i | beta-D-glucose 1-phosphate(2-) <=> alpha-D-glucose 1-phosphate(2-) | intracellular | - | - | -
MNXR37629_i | a long-linear glucan + phosphate <=> a long-linear glucan + alpha-D-glucose 1-phosphate(2-) | intracellular | 2.4.1.1 | MetaCyc_GCAT_820_MONOMER | -
MNXR22479_i | a large-branched glucan + H2O <=> a long-linear glucan | intracellular | 3.2.1.41 | MetaCyc_GCAT_1213_MONOMER | -
MNXR22483_i | a long-linear glucan + alpha-D-glucose <=> a short glucan | intracellular | 2.4.1.25 | MetaCyc_GCAT_909_MONOMER | -
MNXR37145_i | alpha-maltotetraose + alpha-D-glucose 1-phosphate(2-) <=> glycogen + phosphate | intracellular | 2.4.1.1 | MetaCyc_GCAT_820_MONOMER | -
MNXR61970_i | alpha-D-glucose <=> glycogen | intracellular | 2.4.1.18 | MetaCyc_GCAT_1562_MONOMER | -
MNXR61973_i | limit dextrin + alpha-D-glucose 1-phosphate(2-) <=> glycogen + phosphate | intracellular | 2.4.1.1 | MetaCyc_GCAT_820_MONOMER | -
MNXR37839_i | alpha-D-glucose 1-phosphate(2-) <=> a debranched limit dextrin + phosphate | intracellular | 2.4.1.1 | MetaCyc_GCAT_820_MONOMER | -
MNXR63884_i | H2O + limit dextrin <=> alpha-maltotetraose + a debranched limit dextrin | intracellular | 3.2.1.33 | - | -
MNXR39737_i | alpha-maltotriose + alpha-D-glucose 1-phosphate(2-) <=> alpha-maltotetraose + phosphate | intracellular | 2.4.1.1 | MetaCyc_GCAT_820_MONOMER | -
MNXR37560_i | a linear malto-oligosaccharide + phosphate <=> a linear malto-oligosaccharide + alpha-D-glucose 1-phosphate(2-) | intracellular | 2.4.1.1 | MetaCyc_GCAT_820_MONOMER | -
MNXR63885_i | phosphate + alpha-D-glucose <=> alpha-D-glucose 1-phosphate(2-) + alpha-D-glucose | intracellular | 2.4.1.1 | MetaCyc_GCAT_820_MONOMER | -
MNXR62020_i | H2O + alpha-D-glucose <=> alpha-D-glucose + alpha-D-glucose | intracellular | 3.2.1.20 | MetaCyc_GCAT_108_MONOMER or MetaCyc_GCAT_2254_MONOMER or MetaCyc_GCAT_1298_MONOMER | -
MNXR14493_i | H2O + alpha-maltose <=> 2 alpha-D-glucose | intracellular | 3.2.1.107, 3.2.1.20, 3.2.1.22, 3.2.1.48, 3.2.1.84 | MetaCyc_GCAT_108_MONOMER or MetaCyc_GCAT_2254_MONOMER or MetaCyc_GCAT_1298_MONOMER | -
MNXR61972_i | ADP + alpha-D-glucose <=> ADP-D-glucose + alpha-D-glucose | intracellular | 2.4.1.21 | MetaCyc_GCAT_2024_MONOMER | -
MNXR59098_i | H2O + pullulans <=> alpha-maltotriose | intracellular | 3.2.1.135, 3.2.1.41, 3.2.1.54 | MetaCyc_GCAT_1213_MONOMER | -
MNXR20373_i | H(+) + alpha-D-galactose 1-phosphate(2-) + ADP <=> ATP + alpha-D-galactose | intracellular | 2.7.1.6 | MetaCyc_GCAT_230_MONOMER | -
MNXR21524_i | stachyose + H2O <=> alpha-D-galactose + raffinose | intracellular | 3.2.1.22 | MetaCyc_GCAT_2107_MONOMER | -
MNXR6513_i | H2O + raffinose <=> sucrose + alpha-D-galactose | intracellular | 3.2.1.-, 3.2.1.22 | MetaCyc_GCAT_2107_MONOMER | -
MNXR30608_i: citrate hydroxymutase | isocitrate(3-) <=> citrate | intracellular | 4.2.1.3 | TTC0374 | -
MNXR6217_i: 3-isopropylmalate dehydratase | (2S)-2-isopropylmalate(2-) <=> (2R,3S)-3-isopropylmalate(2-) | intracellular | 4.2.1.33 | TTC0865 or TTC0866 or MetaCyc_GCAT_1569_MONOMER or MetaCyc_GCAT_877_MONOMER or MetaCyc_GCAT_878_MONOMER | -
RXN-14006 | S-methyl-5-thio-D-ribulose 1-phosphate(2-) <=> 1-methylthio-xylulose 5-phosphate: C6H11O7PS | intracellular | - | - | -
MNXR19648_i | an AP(apurinic or apyrimidinic) site created by glycosylic bond cleavage <=> AP site removed from DNA | intracellular | 3.1.21.2 | MetaCyc_GCAT_493_MONOMER | -
MNXR37344_i | H2O + myo-inositol monophosphate <=> myo-inositol + phosphate | intracellular | 3.1.3.25 | MetaCyc_GCAT_1972_MONOMER | -
MNXR58022_i | H2O + 1D-myo-inositol 6-phosphate(2-) <=> myo-inositol + phosphate | intracellular | 3.1.3.25 | - | -
MNXR62244_i | myo-inositol + phosphate <=> 1D-myo-inositol (5)-monophosphate + H2O | intracellular | 3.1.3.25 | - | -
MNXR63326_i | H2O + 1D-myo-inositol (2) monophosphate <=> myo-inositol + phosphate | intracellular | - | - | -
MNXR20567_i | H(+) + N-acetyl-D-glucosamine 6-phosphate + ADP <=> N-acetyl-beta-D-glucosamine + ATP | intracellular | 2.7.1.59 | MetaCyc_GCAT_1721_MONOMER | -
MNXR22022_i | H2O + benzyl-6-hydroxy-2-cyclohexene-on-oyl <=> H(+) + benzyl alcohol + 6-hydroxy-2-cyclohexen-one-carboxylate | intracellular | 3.1.1.1 | MetaCyc_GCAT_1356_MONOMER | -
MNXR22021_i | H2O + salicyl-6-hydroxy-2-cyclohexene-on-oyl <=> H(+) + salicyl alcohol + 6-hydroxy-2-cyclohexen-one-carboxylate | intracellular | 3.1.1.1 | MetaCyc_GCAT_1356_MONOMER | -
MNXR62209_i | H2O + methyl (-)-jasmonate <=> H(+) + methanol + jasmonate | intracellular | 3.1.1.1 | MetaCyc_GCAT_1356_MONOMER | -
MNXR24752_i | H(+) + methanol + salicylate <=> methyl salicylate + H2O | intracellular | 3.1.1.1 | MetaCyc_GCAT_1356_MONOMER | -
MNXR21002_i | H(+) + methanol + indole-3-acetate <=> methyl indole-3-acetate + H2O | intracellular | 3.1.1.1 | MetaCyc_GCAT_1356_MONOMER | -
MNXR24190_i | a 3' half-tRNA molecule with a hydroxyl on its 5' end <=> a ligated tRNA | intracellular | 6.5.1.- | MetaCyc_GCAT_1488_MONOMER | -
MNXR24194_i | a DNA segment <=> a DNA segment in reverse orientation | intracellular | 5.99.1.- | MetaCyc_GCAT_1487_MONOMER | -
MNXR6733_i: 1,8-Diazacyclotetradecane-2,9-dione lactamhydrolase | H2O + 1,8-diazacyclotetradecane-2,9-dione <=> N-(6-aminohexanoyl)-6-aminohexanoic acid zwitterion | intracellular | 3.5.2.12 | MetaCyc_GCAT_1466_MONOMER | -
MNXR587_i: N-(6-aminohexanoyl)-6-aminohexanoate amidohydrolase | H2O + N-(6-aminohexanoyl)-6-aminohexanoic acid zwitterion <=> 2 6-aminohexanoic acid zwitterion | intracellular | 3.5.1.46 | - | -
MNXR22576_i | N-(6-aminohexanoyl)-6-aminohexanoic acid zwitterion <=> 6-aminohexanoate oligomer + H2O | intracellular | 3.5.1.46 | MetaCyc_GCAT_423_MONOMER | -
MNXR19655_i | DNA combined with exogenous DNA to form a recombinational junction <=> resolution of recombinational junction formation of two intact strands | intracellular | 3.1.22.4 | MetaCyc_GCAT_38_MONOMER or MetaCyc_GCAT_739_MONOMER | -
MNXR12826_i | H2O + folate <=> 4-\{[(2-amino-4-hydroxypteridin-6-yl)methyl]amino\}benzoate + glutamate(1-) | intracellular | 3.4.17.11 | MetaCyc_GCAT_1349_MONOMER | -
MNXR37040_i: beta-Lactamhydrolase | beta-lactam + H2O <=> a substituted β-amino acid | intracellular | 3.5.2.6 | MetaCyc_GCAT_414_MONOMER | -
MNXR48354_i | a tRNA pseudouridine38-40 <=> a tRNA uridine38-40 | intracellular | 5.4.99.12 | MetaCyc_GCAT_1807_MONOMER or MetaCyc_GCAT_1282_MONOMER | -
MNXR20028_i | a 3'-terminal unsaturated sugar + a 5'-phosphopolynucleotide <=> a DNA containing abasic site | intracellular | 4.2.99.18 | MetaCyc_GCAT_1933_MONOMER | -
MNXR24138_i | a DNA containing a apyrimidinic site <=> a damaged DNA pyrimidine | intracellular | 4.2.99.18 | MetaCyc_GCAT_1933_MONOMER | -
MNXR56440_i: phosphate-monoester phosphohydrolase | a primary alcohol + phosphate <=> phosphate monoester (0) + H2O | intracellular | 3.1.3.1, 3.1.3.2 | MetaCyc_GCAT_1267_MONOMER or MetaCyc_GCAT_2059_MONOMER | -
MNXR20621_i | 2 H2O + 2 a phenoxyl radical of a phenolic donor <=> a phenolic donor + hydrogen peroxide | intracellular | 1.11.1.7 | MetaCyc_GCAT_1369_MONOMER | -
MNXR61873_i | H2O + N-substituted aminoacyl-tRNA <=> an N-substituted amino acid + polynucleotide | intracellular | 3.1.1.29 | MetaCyc_GCAT_1239_MONOMER | -
MNXR62063_i | a peptidyl aminoacyl tRNA + polynucleotide <=> a peptidyl tRNA + alpha-aminoacyl-tRNA | intracellular | 2.3.2.12 | MetaCyc_GCAT_831_MONOMER | -
MNXR63853_i | polynucleotide <=> tRNA containing 5,6-dihydrouridine | intracellular | - | MetaCyc_GCAT_2026_MONOMER | -
MNXR62606_i | H2O + Asn-tRNA(Asn) <=> 2 H(+) + L-asparagine zwitterion + tRNA(Asn) | intracellular | 3.1.1.29 | MetaCyc_GCAT_1239_MONOMER | -
MNXR61838_i | ATP + double-stranded DNA <=> a negatively supercoiled DNA + ADP + phosphate | intracellular | 5.99.1.3 | MetaCyc_GCAT_1000_MONOMER or MetaCyc_GCAT_1237_MONOMER | -
MNXR20040_i | a negatively supercoiled DNA <=> a relaxed DNA | intracellular | 5.99.1.2 | MetaCyc_GCAT_1975_MONOMER | -
MNXR24324_i | AMP + RNase II substrate with no poly-A tail <=> RNase II poly-A substrate mRNA | intracellular | 3.1.13.1 | MetaCyc_GCAT_1184_MONOMER or MetaCyc_GCAT_566_MONOMER | -
MNXR61487_i | a DNA containing 6-O-methylguanine + peptidyl-cysteine <=> DNA (without 6-O-methylguanine) + a protein-S-methyl-L-cysteine | intracellular | 2.1.1.63 | MetaCyc_GCAT_1214_MONOMER | -
MNXR61584_i | UDP + a N-acetyl-D-glucosaminyl-lipopolysaccharide <=> a lipopolysaccharide + UDP-N-acetyl-alpha-D-glucosamine(2-) | intracellular | 2.4.1.56 | MetaCyc_GCAT_289_MONOMER | -
MNXR62354_i | H(+) + N-acetylmuramoyl-L-alanyl-D-glutamyl-L-lysyl-D-alanine-diphosphoundecaprenyl-N-acetylglucosamine + UDP <=> N-acetylmuramoyl-L-alanyl-γ-D-glutamyl-L-lysyl- D-alanyl-diphosphoundecaprenol + UDP-N-acetyl-alpha-D-glucosamine(2-) | intracellular | 2.4.1.227 | MetaCyc_GCAT_733_MONOMER | -
MNXR37391_i | ditrans,octacis-undecaprenyl phosphate + UDP-N-acetylmuramoyl-L-alanyl-γ-D-glutamyl-L-lysyl-D-alanine <=> N-acetylmuramoyl-L-alanyl-γ-D-glutamyl-L-lysyl- D-alanyl-diphosphoundecaprenol + UMP(2-) | intracellular | 2.7.8.13 | MetaCyc_GCAT_730_MONOMER | -
MNXR61617_i | UMP(2-) + α-D-galactosyl-diphosphoundecaprenol <=> ditrans,octacis-undecaprenyl phosphate + UDP-alpha-D-galactose | intracellular | 2.7.8.6 | MetaCyc_GCAT_284_MONOMER | -
MNXR36198_i | UDP-N-acetylmuramoyl-L-alanyl-gamma-D-glutamyl-L-lysyl-D-alanyl-D-alanine(3-) + ditrans,octacis-undecaprenyl phosphate <=> undecaprenyldiphosphonato-N-acetylmuramoyl-L-alanyl-D-gamma-glutamyl-L-lysyl-D-alanyl-D-alanine + UMP(2-) | intracellular | 2.7.8.13 | MetaCyc_GCAT_730_MONOMER | -
RXN-14025 | UMP(2-) + H2O <=> uridine + phosphate | intracellular | - | MetaCyc_GCAT_974_MONOMER | -
MNXR62269_i | UDP-N-acetylmuramoyl-L-alanyl-D-glutamyl-6-carboxy-L-lysyl-D-alanyl-D-alanine + trans,octacis-decaprenyl phosphate <=> N-acetylmuramoyl-pentapeptide-diphospho-decaprenol + UMP(2-) | intracellular | 2.7.8.- | MetaCyc_GCAT_730_MONOMER | -
MNXR62270_i | H(+) + N-acetylglucosamine--N-acetylmuramyl-(pentapeptide) pyrophosphoryl-decaprenol + UDP <=> N-acetylmuramoyl-pentapeptide-diphospho-decaprenol + UDP-N-acetyl-alpha-D-glucosamine(2-) | intracellular | 2.4.1.227 | MetaCyc_GCAT_733_MONOMER | -
MNXR63873_i | single-stranded DNA <=> a short RNA Segment | intracellular | 2.7.7.- | MetaCyc_GCAT_908_MONOMER | -
MNXR20038_i | a protein with correct disulfide bonds <=> a protein with incorrect disulfide bonds | intracellular | 5.3.4.1 | MetaCyc_GCAT_228_MONOMER | -
MNXR24355_i | ferric (2,3-dihydroxybenzoylserine)3 <=> ferric enterobactin + H2O | intracellular | - | MetaCyc_GCAT_761_MONOMER | -
MNXR62032_i | (S)-methylmalonyl-CoA <=> (R)-methylmalonyl-CoA | intracellular | 5.1.99.1 | MetaCyc_GCAT_24_MONOMER | -
MNXR63856_i | sn-glycerol 1-phosphate(2-) + a diacylglycerol prolipoprotein <=> a prolipoprotein + sn-glycerol 3-phosphate(2-) | intracellular | - | MetaCyc_GCAT_16_MONOMER | -
MNXR61799_i | a prolipoprotein + H2O <=> a cleaved lipoprotein signal peptide + lipoprotein | intracellular | 3.4.23.36 | MetaCyc_GCAT_2007_MONOMER | -
RXN-13805 | hexadecanedioyl-CoA: C37H60N7O19P3S + sn-glycerol 3-phosphate(2-) <=> CoA + 1-C16:0-DCA-2-LPA: C19H35O9P | intracellular | - | MetaCyc_GCAT_1402_MONOMER | -
MNXR2316_i | (6R)-5,10-methenyltetrahydrofolate + ADP + phosphate <=> (6S)-5-formyltetrahydrofolate(2-) + ATP | intracellular | 6.3.3.2 | MetaCyc_GCAT_1841_MONOMER | -
MNXR37417_i | H(+) + ADP + beta-D-fructofuranose 6-phosphate(2-) <=> keto-D-fructose + ATP | intracellular | 2.7.1.4 | MetaCyc_GCAT_643_MONOMER | -
MNXR62226_i | glycolaldehyde + 2-amino-6-(hydroxymethyl)-7,8-dihydropteridin-4-ol <=> 7,8-dihydromonapterin | intracellular | 4.1.2.25 | MetaCyc_GCAT_1834_MONOMER | -
MNXR61842_i | H(+) + adenosylcobinamide + ADP + phosphate <=> 1-amino-propan-2-ol + ATP + adenosylcobyrate | intracellular | 6.3.1.10 | MetaCyc_GCAT_2054_MONOMER | -
MNXR11325_i | H(+) + GMP(3-) + adenosylcobalamin 5'-phosphate <=> adenosylcobinamide-GDP + alpha-ribazole 5'-phosphate(2-) | intracellular | 2.7.8.26 | MetaCyc_GCAT_2039_MONOMER | -
MNXR62102_i | ATP + cob(I)yrinate a,c-diamide <=> adenosylcob(III)yrinate a,c-diamide + triphosphate(4-) | intracellular | 2.5.1.17 | MetaCyc_GCAT_2037_MONOMER | -
MNXR62029_i | H2O + methylacrylyl-CoA <=> 3-hydroxy-2-methylpropanoyl-CoA(4-) | intracellular | 4.2.1.17 | MetaCyc_GCAT_617_MONOMER or MetaCyc_GCAT_1730_MONOMER or MetaCyc_GCAT_1806_MONOMER | -
MNXR63918_i | H2O + 3-trans,5-cis-tetradecadienoyl-CoA <=> H(+) + CoA + 3-trans,5-cis-tetradecadienoate | intracellular | 3.1.2.- | - | -
MNXR63919_i | 3-trans,5-cis-tetradecadienoyl-CoA <=> 2-trans,5-cis-tetradecadienoyl-CoA | intracellular | - | - | -
MNXR24269_i | H2O + 2-trans,5-cis-tetradecadienoyl-CoA <=> 3-hydroxy-5-cis-tetradecenoyl-CoA | intracellular | - | MetaCyc_GCAT_617_MONOMER | -
RXN-14029 | a purine 2'-deoxyribonucleoside: + phosphate <=> purine nucleobase + 2-deoxy-alpha-D-ribose 1-phosphate(2-) | intracellular | - | MetaCyc_GCAT_198_MONOMER or MetaCyc_GCAT_1082_MONOMER | -
MNXR37677_i | purine ribonucleoside + arsenate(2-) <=> ribose-1-arsenate + purine nucleobase | intracellular | 2.4.2.1 | MetaCyc_GCAT_198_MONOMER or MetaCyc_GCAT_1082_MONOMER | -
MNXR37237_i | purine ribonucleoside + phosphate <=> alpha-D-ribose 1-phosphate(2-) + purine nucleobase | intracellular | 2.4.2.1 | MetaCyc_GCAT_198_MONOMER or MetaCyc_GCAT_1082_MONOMER | -
MNXR9339_i | H2O + adenosylcobalamin 5'-phosphate <=> adenosylcobalamin + phosphate | intracellular | 3.1.3.73 | - | -
MNXR61929_i | cyclobutadipyrimidine <=> DNA-Adjacent-Pyrimidines | intracellular | 4.1.99.3 | MetaCyc_GCAT_2093_MONOMER | -
MNXR24228_i | GlcNAc-1,6-anhMurNAc-L-Ala-γ-D-Glu-DAP-D-Ala + H2O <=> N-acetyl-β-D-glucosamine(anhydrous)-N-acetylmuramate + L-alanyl-gamma-D-glutamyl-meso-diaminopimelate-D-alanine | intracellular | 3.5.1.28 | MetaCyc_GCAT_1016_MONOMER | -
MNXR61651_i | a 5'-phospho terminated DNA <=> a DNA with cyclobutane pyrimidine dimer + H2O | intracellular | 3.1.25.1 | MetaCyc_GCAT_992_MONOMER | -
RXN-14026 | CMP + H2O <=> cytidine + phosphate | intracellular | - | MetaCyc_GCAT_974_MONOMER | -
MNXR62778_i | H(+) + H2O + N-methylmyosmine <=> H(+) + pseudooxynicotine | intracellular | - | - | -
MNXR49336_i | peptidylproline (ω = 180) <=> peptidylproline (ω = 0) | intracellular | 5.2.1.8 | MetaCyc_GCAT_237_MONOMER or MetaCyc_GCAT_255_MONOMER or MetaCyc_GCAT_1667_MONOMER | -
MNXR55552_i | H(+) + guanosine 3',5'-bis(diphosphate) + AMP <=> ATP + GDP(2-) | intracellular | 2.7.6.5 | MetaCyc_GCAT_1372_MONOMER | -
MNXR63988_i | H2O + dGDP + an oxidized NrdH glutaredoxin-like protein <=> GDP(2-) + a reduced NrdH glutaredoxin-like protein | intracellular | 1.17.4.- | - | -
MNXR63986_i | UDP + a reduced NrdH glutaredoxin-like protein <=> H2O + dUDP + an oxidized NrdH glutaredoxin-like protein | intracellular | 1.17.4.- | - | -
MNXR62119_i | CDP + an oxidized NrdH glutaredoxin-like protein <=> H2O + dCDP + a reduced NrdH glutaredoxin-like protein | intracellular | 1.17.4.- | - | -
MNXR63987_i | H2O + dADP + an oxidized NrdH glutaredoxin-like protein <=> ADP + a reduced NrdH glutaredoxin-like protein | intracellular | 1.17.4.- | - | -
MNXR63871_i | ADP + single-stranded DNA + phosphate <=> a supercoiled duplex DNA + ATP | intracellular | - | MetaCyc_GCAT_651_MONOMER or MetaCyc_GCAT_914_MONOMER or MetaCyc_GCAT_1995_MONOMER | -
MNXR20792_i | (S)-4,5-dihydroxypentane-2,3-dione <=> (2S,4S)-2-methyl-2,4-dihydroxydihydrofuran-3-one | intracellular | - | - | -
MNXR20794_i | H2O + (2S,4S)-2-methyl-2,4-dihydroxydihydrofuran-3-one <=> (2S,4S)-2-methyl-2,3,3,4-tetrahydroxytetrahydrofuran | intracellular | - | - | -
RXN-14056 | (R)-methylmalonate-semialdehyde <=> (S)-methylmalonate semialdehyde | intracellular | - | - | -
MNXR63002_i | 2-Hydroxy-2,4-pentadienoate <=> (3Z)-2-oxopent-3-enoate | intracellular | - | - | -
MNXR62124_i | (S)-4,5-dihydroxypentane-2,3-dione <=> (2R,4S)-2-methyl-2,4-dihydroxydihydrofuran-3-one | intracellular | - | - | -
MNXR62125_i | H2O + (2R,4S)-2-methyl-2,4-dihydroxydihydrofuran-3-one <=> (2R,4S)-2-methyltetrahydrofuran-2,3,3,4-tetrol | intracellular | - | - | -
MNXR21182_i | 4 H2O + 2 a peptidoglycan dimer (mycobacteria) <=> H(+) + a peptidoglycan with D,D cross-links (mycobacteria) + 4 D-alanine zwitterion + ω, mono-trans,octa-cis-decaprenyl diphosphate | intracellular | - | MetaCyc_GCAT_831_MONOMER | -
MNXR21372_i | H(+) + ω, mono-trans,octa-cis-decaprenyl diphosphate + a peptidoglycan dimer (mycobacteria) <=> 2 N-acetylglucosamine--N-acetylmuramyl-(pentapeptide) pyrophosphoryl-decaprenol | intracellular | 2.4.1.- | MetaCyc_GCAT_831_MONOMER | -
MNXR21181_i | 4 H2O + 2 a peptidoglycan dimer (mycobacteria) <=> H(+) + a peptidoglycan with L,D cross-links (mycobacteria) + 4 D-alanine zwitterion + ω, mono-trans,octa-cis-decaprenyl diphosphate | intracellular | - | - | -
MNXR62348_i | a peptidoglycan dimer (meso-diaminopimelate containing) + 2 H2O <=> a peptidoglycan with D,D cross-links (meso-diaminopimelate containing) + 2 D-alanine zwitterion + Undecaprenyl diphosphate | intracellular | 3.4.16.4 | MetaCyc_GCAT_727_MONOMER | -
MNXR61525_i | undecaprenyldiphosphonato-N-acetyl-(N-acetylglucosaminyl)muramoyl-L-alanyl-gamma-D-glutamyl-L-lysyl-D-alanyl-D-alanine + peptidoglycan <=> peptidoglycan + Undecaprenyl diphosphate | intracellular | 2.4.1.129 | MetaCyc_GCAT_831_MONOMER | -
MNXR63920_i | H(+) + a peptidoglycan dimer (meso-diaminopimelate containing) + Undecaprenyl diphosphate <=> 2 N-acetylmuramoyl-L-alanyl-D-glutamyl-meso-2,6-diaminopimelyl-D-alanyl-D-alanine-diphosphoundecaprenyl-N-acetylglucosamine | intracellular | 2.4.1.129 | - | -
MNXR24206_i | an insertion sequence element IS30 <=> an insertion sequence IS30 with integrated transposon | intracellular | 2.7.7.- | MetaCyc_GCAT_2134_MONOMER or MetaCyc_GCAT_2135_MONOMER or MetaCyc_GCAT_2217_MONOMER or MetaCyc_GCAT_2222_MONOMER or MetaCyc_GCAT_2243_MONOMER or MetaCyc_GCAT_2246_MONOMER or MetaCyc_GCAT_282_MONOMER or MetaCyc_GCAT_298_MONOMER or MetaCyc_GCAT_299_MONOMER or MetaCyc_GCAT_584_MONOMER or MetaCyc_GCAT_585_MONOMER or MetaCyc_GCAT_590_MONOMER or MetaCyc_GCAT_591_MONOMER or MetaCyc_GCAT_678_MONOMER or MetaCyc_GCAT_1231_MONOMER or MetaCyc_GCAT_1451_MONOMER or MetaCyc_GCAT_1452_MONOMER or MetaCyc_GCAT_1922_MONOMER | -
MNXR24028_i | H2O + arsenite(1-) + an oxidized glutaredoxin <=> a reduced glutaredoxin + arsenate(2-) | intracellular | 1.20.4.1 | MetaCyc_GCAT_1523_MONOMER | -
MNXR24139_i | an AP(apurinic or apyrimidinic) site created by glycosylic bond cleavage <=> a damaged DNA (purine or pyrimidine) | intracellular | 3.2.2.23 | MetaCyc_GCAT_1475_MONOMER | -
RXN-13908 | 10-formyltetrahydrofolate-4a-carbinolamine: C20H21N7O8 <=> q-10-formyldihydrofolate: C20H19N7O7 + H2O | intracellular | - | MetaCyc_GCAT_1472_MONOMER | -
MNXR20666_i | H2O + a protein-L-tyrosine phosphate <=> a [protein]-L-tyrosine + phosphate | intracellular | 3.1.3.48 | MetaCyc_GCAT_828_MONOMER | -
MNXR20037_i | a cis-Δ3-decenoyl-[acp] <=> a trans-Δ2-decenoyl-[acp] | intracellular | 5.3.3.14 | - | -
BIOMASS_REACTION | glycine + L-tyrosine zwitterion + L-aspartate(1-) + L-lysinium(1+) + L-threonine zwitterion + L-isoleucine zwitterion + L-leucine zwitterion + L-valine zwitterion + L-argininium(1+) + L-asparagine zwitterion + glutamate(1-) + L-glutamine zwitterion + L-proline + L-histidine zwitterion + L-alanine zwitterion + L-serine + L-cysteine zwitterion + L-methionine zwitterion + L-phenylalanine + L-tryptophan zwitterion + AMP + GMP(3-) + CMP + UMP(2-) + dAMP + dGMP(2-) + dCMP(2-) + dTMP + glycogen + ATP => ADP + phosphate + biomass | biomass | - | - | -
MNXR63593_i | hydrogen peroxide + 2 Betanidin <=> betanidin quinone + 2 H2O + Betanidin | intracellular | 1.11.1.7 | MetaCyc_GCAT_1369_MONOMER | -
MNXR20651_i | ATP + long chain polyphosphate <=> long chain polyphosphate + ADP | intracellular | 2.7.4.1 | MetaCyc_GCAT_650_MONOMER | -
MNXR20341_i | H2O + long chain polyphosphate <=> long chain polyphosphate + phosphate | intracellular | 3.6.1.11 | MetaCyc_GCAT_649_MONOMER or MetaCyc_GCAT_1927_MONOMER | -
MNXR19827_i | polypeptide <=> 2 polypeptide | intracellular | 3.4.11.-, 3.4.11.2, 3.4.21.- | MetaCyc_GCAT_381_MONOMER or MetaCyc_GCAT_1014_MONOMER or MetaCyc_GCAT_1124_MONOMER or MetaCyc_GCAT_1948_MONOMER | -
MNXR15570_i | 2-oxohept-3-enedioate <=> 2-oxohept-3-enedioate | intracellular | 5.3.3.- | MetaCyc_GCAT_605_MONOMER | -